Pyrimidine synthesis in Streptococcus mutans TCI 116
Subsystem of AGORA2 Streptococcus mutans TCI 116, a genome-scale metabolic model of Streptococcus mutans TCI 116, version 2.01. It holds 23 reactions and 31 genes.

1. Carbamoyl-Phosphate Synthase (Glutamine-Hydrolysing) (CBPS), EC 6.3.5.5
   2 ATP + L-glutamine + H2O + Bicarbonate => 2 ADP + Carbamoyl phosphate + L-glutamate + 2 H+ + phosphate  (cytosol)
   Genes: (WP_002262009.1 or K5W_RS0103840) and (K5W_RS0103835 or I6L88_RS04960)

2. aspartate carbamoyltransferase (ASPCT), EC 2.1.3.2
   L-aspartate + Carbamoyl phosphate => N-Carbamoyl-L-aspartate + H+ + phosphate  (cytosol)
   Genes: (K5W_RS0103830 or WP_002262007.1) or (K5W_RS0101100 or ptcA)

3. Dihydroorotase (DHORTS), EC 3.5.2.3
   (S)-dihydroorotate + H2O <=> N-Carbamoyl-L-aspartate + H+  (cytosol)
   Genes: WP_002268592.1 or K5W_RS0105485

4. CTP Synthase (Glutamine) (CTPS2), EC 6.3.4.2
   ATP + L-glutamine + H2O + UTP => ADP + CTP + L-glutamate + 2 H+ + phosphate  (cytosol)
   Genes: K5W_RS0100435 or (WP_002264885.1 or K5W_RS0101420)

5. dihydoorotic acid dehydrogenase (quinone8) (DHORD2), EC 1.3.5.2
   (S)-dihydroorotate + Ubiquinone-8 => Orotate + Ubiquinol-8  (cytosol)
   Genes: (K5W_RS0102640 or K5W_RS0105535) and (K5W_RS0105540 or WP_002269128.1)

6. Orotidine-5-phosphate pyrophosphate phosphoribosyltransferase (OROTPT), EC 2.4.2.10
   Orotate + 5-Phospho-alpha-D-ribose 1-diphosphate => Orotidine 5-phosphate + Diphosphate  (cytosol)
   Genes: (K5W_RS0105525 or WP_002274143.1) or (purF or K5W_RS0100180)

7. Orotidine-5-Phosphate Decarboxylase (OMPDC), EC 4.1.1.23
   H+ + Orotidine 5-phosphate => CO2 + UMP  (cytosol)
   Genes: K5W_RS0105530 or WP_002267463.1

8. dihydroorotic acid (menaquinone-8) (DHORD5), EC 1.3.5.2
   (S)-dihydroorotate + Menaquinone 8 => Menaquinol 8 + Orotate  (cytosol)
   Genes: (K5W_RS0102640 or K5W_RS0105535) and (K5W_RS0105540 or WP_002269128.1)

9. Uridine Kinase (ATP:Uridine) (URIK1), EC 2.7.1.213, 2.7.1.48
   ATP + Uridine => ADP + H+ + UMP  (cytosol)
   Genes: K5W_RS0106255 or WP_002262709.1

10. cytidine kinase (dCTP:Cytidine) (URIK10), EC 2.7.1.48
   Cytidine + dCTP => CMP + dCDP + H+  (cytosol)
   Genes: K5W_RS0106255

11. cytidine kinase (dUTP:Cytidine) (URIK11), EC 2.7.1.48
   Cytidine + dUTP => CMP + dUDP + H+  (cytosol)
   Genes: K5W_RS0106255

12. cytidine kinase (dATP:Cytidine) (URIK12), EC 2.7.1.48
   Cytidine + dATP => CMP + dADP + H+  (cytosol)
   Genes: K5W_RS0106255

13. cytidine kinase (dGTP:Cytidine) (URIK13), EC 2.7.1.48
   Cytidine + dGTP => CMP + dGDP + H+  (cytosol)
   Genes: K5W_RS0106255

14. cytidine kinase (dTTP:Cytidine) (URIK14), EC 2.7.1.48
   Cytidine + dTTP => CMP + dTDP + H+  (cytosol)
   Genes: K5W_RS0106255

15. uridine kinase (GTP:Uridine) (URIK2), EC 2.7.1.48
   GTP + Uridine => GDP + H+ + UMP  (cytosol)
   Genes: K5W_RS0106255 or WP_002262709.1

16. uridine kinase (ITP:Uridine) (URIK3), EC 2.7.1.48
   ITP(3-) + Uridine => H+ + IDP(3-) + UMP  (cytosol)
   Genes: K5W_RS0106255 or WP_002262709.1

17. uridine kinase (UTP:Uridine) (URIK4), EC 2.7.1.48
   Uridine + UTP => H+ + UDP + UMP  (cytosol)
   Genes: K5W_RS0106255

18. uridine kinase (dCTP:Uridine) (URIK5), EC 2.7.1.48
   dCTP + Uridine => dCDP + H+ + UMP  (cytosol)
   Genes: K5W_RS0106255

19. uridine kinase (dUTP:Uridine) (URIK6), EC 2.7.1.48
   dUTP + Uridine => dUDP + H+ + UMP  (cytosol)
   Genes: K5W_RS0106255

20. uridine kinase (dATP:Uridine) (URIK7), EC 2.7.1.48
   dATP + Uridine => dADP + H+ + UMP  (cytosol)
   Genes: K5W_RS0106255

21. uridine kinase (dGTP:Uridine) (URIK8), EC 2.7.1.48
   dGTP + Uridine => dGDP + H+ + UMP  (cytosol)
   Genes: K5W_RS0106255

22. uridine kinase (dTTP:Uridine) (URIK9), EC 2.7.1.48
   dTTP + Uridine => dTDP + H+ + UMP  (cytosol)
   Genes: K5W_RS0106255

23. yUMP synthetase (YUMPS), EC 4.2.1.70
   alpha-D-Ribose 5-phosphate + uracil <=> H2O + Pseudouridine 5-phosphate  (cytosol)
   Genes: (K5W_RS0105160 and K5W_RS0100385) or (K5W_RS0102830 and (WP_002262563.1 or K5W_RS0107760) and unknown genes and K5W_RS0103810)

Genes: K5W_RS0103830, WP_002262007.1, K5W_RS0101100, ptcA, WP_002262009.1, K5W_RS0103840, K5W_RS0103835, I6L88_RS04960, K5W_RS0100435, WP_002264885.1, K5W_RS0101420, K5W_RS0102640, K5W_RS0105535, K5W_RS0105540, WP_002269128.1, WP_002268592.1, K5W_RS0105485, K5W_RS0105530, WP_002267463.1, K5W_RS0105525, WP_002274143.1, purF, K5W_RS0100180, K5W_RS0106255, WP_002262709.1, K5W_RS0105160, K5W_RS0100385, K5W_RS0102830, WP_002262563.1, K5W_RS0107760, K5W_RS0103810